One subsystem of AraGEM (desmondlun/MOST), a genome-scale metabolic model of Arabidopsis thaliana: 22 reactions and 33 genes.

1. malate dehydrogenase, cytosolic, putative, EC 1.1.1.37
   (S)-Malate_c + NAD+ <=> Oxaloacetate_c + NADH + H+_c  (cytosol)
   Genes: c-NAD-MDH1 [AT1G04410] or mMDH1 [AT1G53240] or PMDH1 [AT2G22780] or mMDH2 [AT3G15020] or MDH [AT3G47520] or PMDH2 [AT5G09660] or c-NAD-MDH2 [AT5G43330] or c-NAD-MDH3 [AT5G56720] or AT5G58330

2. phosphoenolpyruvate carboxykinase [ATP], putative / PEP carboxykinase, putative / PEPCK, putative, EC 4.1.1.49
   ATP_c + Oxaloacetate_c => ADP_c + Phosphoenolpyruvate_c + CO2_c  (cytosol)
   Genes: PCK1 [AT4G37870] or PCK2 [AT5G65690]

3. malate dehydrogenase [NAD], mitochondrial, EC 1.1.1.37
   (S)-Malate_m + NAD+ <=> Oxaloacetate_m + NADH + H+_m  (mitochondrion)
   Genes: c-NAD-MDH1 [AT1G04410] or mMDH1 [AT1G53240] or PMDH1 [AT2G22780] or mMDH2 [AT3G15020] or MDH [AT3G47520] or PMDH2 [AT5G09660] or c-NAD-MDH2 [AT5G43330] or c-NAD-MDH3 [AT5G56720] or AT5G58330

4. isocitrate dehydrogenase subunit 2 / NAD+ isocitrate dehydrogenase subunit 2, mitochondrial, EC 1.1.1.286
   Isocitrate + NAD+ <=> 2-Oxoglutarate_m + CO2_m + NADH + H+_m  (mitochondrion)

5. 2-oxoglutarate dehydrogenase E1 component, putative / oxoglutarate decarboxylase, putative / alpha-ketoglutaric dehydrogenase, putative, EC 1.2.4.2
   2-Oxoglutarate_m + Thiamin diphosphate_m => 3-Carboxy-1-hydroxypropyl-ThPP + CO2_m  (mitochondrion)
   Genes: AT3G55410 or AT5G65750

6. 2-oxoglutarate dehydrogenase E1 component, putative / oxoglutarate decarboxylase, putative / alpha-ketoglutaric dehydrogenase, putative, EC 1.2.4.2
   3-Carboxy-1-hydroxypropyl-ThPP + Enzyme N6-(lipoyl)lysine => [Dihydrolipoyllysine-residue succinyltransferase]S-succinyldihydrolipoyllysine + Thiamin diphosphate_m  (mitochondrion)
   Genes: AT3G55410 or AT5G65750

7. 2-oxoacid dehydrogenase family protein, EC 2.3.1.61
   Succinyl-CoA + Enzyme N6-(dihydrolipoyl)lysine <=> CoA_m + [Dihydrolipoyllysine-residue succinyltransferase]S-succinyldihydrolipoyllysine  (mitochondrion)
   Genes: AT4G26910 or AT5G55070

8. succinyl-CoA synthetase, EC 6.2.1.5
   ATP_m + Succinate_m + CoA_m <=> ADP_m + Orthophosphate_m + Succinyl-CoA  (mitochondrion)
   Genes: AT2G20420 or AT5G08300 or AT5G23250

9. 2-oxoglutarate synthase, EC 1.2.7.3
   Reduced ferredoxin + Succinyl-CoA + CO2_m => Oxidized ferredoxin + 2-Oxoglutarate_m + CoA_m  (mitochondrion)

10. citrate synthase, mitochondrial, putative, EC 2.3.3.3
   Acetyl-CoA + H2O_m + Oxaloacetate_m => Citrate_m + CoA_m  (mitochondrion)

11. aconitate hydratase, cytoplasmic, putative / citrate hydro-lyase/aconitase, putative, EC 4.2.1.3
   Citrate_m <=> Isocitrate  (mitochondrion)
   Genes: ACO3 [AT2G05710] or ACO2 [AT4G26970] or ACO1 [AT4G35830]

12. malate dehydrogenase, glyoxysomal, putative, EC 1.1.1.37
   (S)-Malate_x + NAD+_x <=> Oxaloacetate_x + NADH_x + H+_x  (peroxisome)
   Genes: c-NAD-MDH1 [AT1G04410] or mMDH1 [AT1G53240] or PMDH1 [AT2G22780] or mMDH2 [AT3G15020] or MDH [AT3G47520] or PMDH2 [AT5G09660] or c-NAD-MDH2 [AT5G43330] or c-NAD-MDH3 [AT5G56720] or AT5G58330

13. citrate synthase, glyoxysomal, putative, EC 2.3.3.3
   Acetyl-CoA + H2O_x + Oxaloacetate_x => Citrate_x + CoA_x  (peroxisome)

14. aconitate hydratase, cytoplasmic, putative / citrate hydro-lyase/aconitase, putative, EC 4.2.1.4
   Citrate_x <=> cis-Aconitate + H2O_x  (peroxisome)

15. aconitate hydratase, cytoplasmic, putative / citrate hydro-lyase/aconitase, putative, EC 4.2.1.3
   cis-Aconitate + H2O_x <=> Isocitrate_x  (peroxisome)
   Genes: ACO3 [AT2G05710] or ACO2 [AT4G26970] or ACO1 [AT4G35830]

16. malate dehydrogenase [NAD], chloroplast (MDH), EC 1.1.1.37
   (S)-Malate_p + NAD+ <=> Oxaloacetate_p + NADH + H+_p  (plastid)
   Genes: c-NAD-MDH1 [AT1G04410] or mMDH1 [AT1G53240] or PMDH1 [AT2G22780] or mMDH2 [AT3G15020] or MDH [AT3G47520] or PMDH2 [AT5G09660] or c-NAD-MDH2 [AT5G43330] or c-NAD-MDH3 [AT5G56720] or AT5G58330

17. ATP-citrate synthase, putative / ATP-citrate (pro-S-)-lyase, putative / citrate cleavage enzyme, putative, EC 2.3.3.8
   ATP_c + Citrate_c + CoA_c => ADP_c + Orthophosphate_c + Acetyl-CoA + Oxaloacetate_c  (cytosol)
   Genes: ACLA-3 [AT1G09430] or ACLA-1 [AT1G10670] or ACLA-2 [AT1G60810] or ACLB-1 [AT3G06650] or ACLB-2 [AT5G49460]

18. fumarate hydratase, putative / fumarase, putative, EC 4.2.1.2
   (S)-Malate_m <=> Fumarate + H2O_m  (mitochondrion)
   Genes: FUM1 [AT2G47510] or FUM2 [AT5G50950]

19. succinate dehydrogenase, EC 1.3.99.1
   Succinate_m + FAD <=> FADH2 + Fumarate  (mitochondrion)

20. aconitate hydratase, cytoplasmic / citrate hydro-lyase / aconitase (ACO), EC 4.2.1.3
   Citrate_c <=> Isocitrate_c  (cytosol)
   Genes: ACO3 [AT2G05710] or ACO2 [AT4G26970] or ACO1 [AT4G35830]

21. succinate dehydrogenase [ubiquinone] flavoprotein subunit, mitochondrial, putative / flavoprotein subunit of complex II, putative, EC 1.3.5.1
   Ubiquinone + Succinate <=> Ubiquinol + Fumarate  (plastid)
   Genes: SDH1-2 [AT2G18450] or SDH2-1 [AT3G27380] or SDH2-2 [AT5G40650] or SDH2-3 [AT5G65165] or SDH1-1 [AT5G66760]

22. succinate dehydrogenase, EC 1.3.99.1
   Succinate_c + FAD <=> FADH2 + Fumarate  (cytosol)

Genes: PCK1, PCK2, c-NAD-MDH1, mMDH1, PMDH1, mMDH2, MDH, PMDH2, c-NAD-MDH2, c-NAD-MDH3, AT5G58330, ACLA-3, ACLA-1, ACLA-2, ACLB-1, ACLB-2, AT3G55410, AT5G65750, FUM1, FUM2, ACO3, ACO2, ACO1, SDH1-2, SDH2-1, SDH2-2, SDH2-3, SDH1-1, AT4G26910, AT5G55070, AT2G20420, AT5G08300, AT5G23250

Subsystem: Citrate cycle (TCA cycle)